Nucleotide sugar metabolism in Enterococcus faecalis TX0027
Subsystem of AGORA2 Enterococcus faecalis TX0027, a genome-scale metabolic model of Enterococcus faecalis TX0027, version 2.01. It holds 5 reactions and 10 genes.

- CDP-3,6-dideoxy-D-glucose <-> CDP-3,6-dideoxy-D-mannose in the cytosol. CDP-3,6-dideoxy-D-glucose 2-epimerase, encoded by HMPREF9501_RS08765 or WP_002387311.1.
- dTTP + D-Glucose 1-phosphate + H+ -> dTDP-glucose(2-) + Diphosphate in the cytosol. Glucose-1-Phosphate Thymidylyltransferase (EC 2.7.7.24), encoded by WP_002364387.1 or HMPREF9501_RS11515.
- dTDP-glucose(2-) -> dTDP-4-dehydro-6-deoxy-alpha-D-glucose(2-) + H2O in the cytosol. DTDPglucose 4, 6-Dehydratase (EC 4.2.1.46), encoded by WP_002356894.1 or HMPREF9501_RS11525.
- ADP + H+ + alpha-D-Ribose 5-phosphate <-> ADPribose + phosphate in the cytosol. ADP:D-ribose-5-phosphate adenylyltransferase, encoded by HMPREF9501_RS16225 or WP_002356917.1.
- ATP + alpha-D-Ribose 5-phosphate <-> ADP + H+ + D-Ribose 1,5-bisphosphate in the cytosol. ATP:D-ribose-5-phosphate 1-phosphotransferase, encoded by HMPREF9501_RS10235 or WP_002356618.1.

Genes: HMPREF9501_RS08765, WP_002387311.1, WP_002364387.1, HMPREF9501_RS11515, HMPREF9501_RS16225, WP_002356917.1, HMPREF9501_RS10235, WP_002356618.1, WP_002356894.1, HMPREF9501_RS11525